Cofactor and Prosthetic Group Biosynthesis in an organism or community that the file does not name
Subsystem of iEC1356_Bl21DE3 with protein synthesis (Gotsmy/FBA-Hyb), a genome-scale metabolic model of an organism or community that the file does not name. It holds 110 reactions and 106 genes.
The model file names no subsystems; reactions are grouped by the subsystem or pathway that their identifiers have in BiGG, VMH, KEGG or MetaCyc, so a group may be only a fragment of its pathway.

1. 4-amino-4-deoxychorismate synthase (ADCS), EC 2.6.1.85
   Chorismate + L-Glutamine → 4-amino-4-deoxychorismate + L-Glutamate  (cytosol)
   Genes: ECD_RS16760 and pabB [ECD_RS09360]

2. 4-aminobenzoate synthase (ADCL), EC 4.1.3.38
   4-amino-4-deoxychorismate → 4-Aminobenzoate + H+ + Pyruvate  (cytosol)
   Genes: ECD_RS05820

3. Dihydropteroate synthase (DHPS2), EC 2.5.1.15
   4-Aminobenzoate + 6-hydroxymethyl-dihydropterin pyrophosphate → Dihydropteroate + Diphosphate  (cytosol)
   Genes: ECD_RS15845

4. Dihydrofolate synthase (DHFS), EC 6.3.2.12, 6.3.2.17
   ATP + Dihydropteroate + L-Glutamate → ADP + 7,8-Dihydrofolate + H+ + Phosphate  (cytosol)
   Genes: ECD_RS11615

5. Dihydrofolate reductase (DHFR_for), EC 1.5.1.3
   7,8-Dihydrofolate + H+ + NADPH → NADP+ + 5,6,7,8-Tetrahydrofolate  (cytosol)
   Genes: ECD_RS08270 or folA [ECD_RS00270]

6. 1-deoxy-D-xylulose 5-phosphate synthase (DXPS), EC 2.2.1.7
   Glyceraldehyde 3-phosphate + H+ + Pyruvate → CO2 + 1-deoxy-D-xylulose 5-phosphate  (cytosol)
   Genes: ECD_RS01930

7. 1-deoxy-D-xylulose reductoisomerase (DXPRIi), EC 1.1.1.267
   1-deoxy-D-xylulose 5-phosphate + H+ + NADPH → 2-C-methyl-D-erythritol 4-phosphate + NADP+  (cytosol)
   Genes: ECD_RS00890

8. 2-C-methyl-D-erythritol 4-phosphate cytidylyltransferase (MEPCT), EC 2.7.7.60
   2-C-methyl-D-erythritol 4-phosphate + CTP + H+ → 4-(cytidine 5'-diphospho)-2-C-methyl-D-erythritol + Diphosphate  (cytosol)
   Genes: ECD_RS13555

9. 4-(cytidine 5'-diphospho)-2-C-methyl-D-erythritol kinase (CDPMEK), EC 2.7.1.148
   4-(cytidine 5'-diphospho)-2-C-methyl-D-erythritol + ATP → 2-phospho-4-(cytidine 5'-diphospho)-2-C-methyl-D-erythritol + ADP + H+  (cytosol)
   Genes: ECD_RS06315

10. 2-C-methyl-D-erythritol 2,4-cyclodiphosphate synthase (MECDPS), EC 4.6.1.12
   2-phospho-4-(cytidine 5'-diphospho)-2-C-methyl-D-erythritol → 2-C-methyl-D-erythritol 2,4-cyclodiphosphate + CMP  (cytosol)
   Genes: ECD_RS13550

11. 2C-methyl-D-erythritol 2,4 cyclodiphosphate dehydratase (MECDPDH5)
   2-C-methyl-D-erythritol 2,4-cyclodiphosphate + 2 Flavodoxin reduced + H+ → 2 Flavodoxin semi oxidized + 1-hydroxy-2-methyl-2-(E)-butenyl 4-diphosphate + H2O  (cytosol)
   Genes: (ECD_RS14260 and ECD_RS12510) or (ECD_RS03290 and ECD_RS12510)

12. 1-hydroxy-2-methyl-2-(E)-butenyl 4-diphosphate reductase (dmpp) (DMPPS), EC 1.17.1.2
   1-hydroxy-2-methyl-2-(E)-butenyl 4-diphosphate + H+ + NADH → Dimethylallyl diphosphate + H2O + NAD+  (cytosol)
   Genes: ECD_RS00160

13. Dimethylallyltranstransferase (DMATT), EC 2.5.1.1
   Dimethylallyl diphosphate + Isopentenyl diphosphate → Geranyl diphosphate + Diphosphate  (cytosol)
   Genes: ECD_RS01935

14. Geranyltranstransferase (GRTT), EC 2.5.1.10
   Geranyl diphosphate + Isopentenyl diphosphate → Farnesyl diphosphate + Diphosphate  (cytosol)
   Genes: ECD_RS01935

15. Octaprenyl pyrophosphate synthase (OCTDPS), EC 2.5.1.90
   Farnesyl diphosphate + 5 Isopentenyl diphosphate → All-trans-Octaprenyl diphosphate + 5 Diphosphate  (cytosol)
   Genes: ECD_RS15895

16. Hydroxybenzoate octaprenyltransferase (HBZOPT), EC 2.5.1.39
   4-Hydroxybenzoate + All-trans-Octaprenyl diphosphate → 3-Octaprenyl-4-hydroxybenzoate + Diphosphate  (cytosol)
   Genes: ECD_RS20590

17. Octaprenyl-hydroxybenzoate decarboxylase (OPHBDC), EC 4.1.1.98
   3-Octaprenyl-4-hydroxybenzoate + H+ → 2-Octaprenylphenol + CO2  (cytosol)
   Genes: ECD_RS19530 and ECD_RS11595

18. 2-Octaprenylphenol hydroxylase (OPHHX)
   2-Octaprenylphenol + 0.5 O2 → 2-Octaprenyl-6-hydroxyphenol  (cytosol)
   Genes: ubiB [ECD_RS19500]

19. Undecaprenyl diphosphate synthase (UDCPDPS), EC 2.5.1.31
   Farnesyl diphosphate + 8 Isopentenyl diphosphate → 8 Diphosphate + Undecaprenyl diphosphate  (cytosol)
   Genes: ECD_RS00895

20. 1-hydroxy-2-methyl-2-(E)-butenyl 4-diphosphate reductase (ipdp) (IPDPS), EC 1.17.1.2
   1-hydroxy-2-methyl-2-(E)-butenyl 4-diphosphate + H+ + NADH → H2O + Isopentenyl diphosphate + NAD+  (cytosol)
   Genes: ECD_RS00160

21. 2C-methyl-D-erythritol 2,4 cyclodiphosphate dehydratase (MECDPDH2)
   2-C-methyl-D-erythritol 2,4-cyclodiphosphate + NADH → 1-hydroxy-2-methyl-2-(E)-butenyl 4-diphosphate + H2O + NAD+  (cytosol)
   Genes: ECD_RS12510

22. Pyridoxine 5'-phosphate synthase (PDX5PS)
   1-deoxy-D-xylulose 5-phosphate + NAD+ + O-Phospho-4-hydroxy-L-threonine → CO2 + 2 H2O + H+ + NADH + Pyridoxine 5'-phosphate + Phosphate  (cytosol)
   Genes: ECD_RS00290 and ECD_RS12785

23. Pyridoxine 5'-phosphate oxidase (anaerboic (PDX5PO2)
   NAD+ + Pyridoxine 5'-phosphate → H+ + NADH + Pyridoxal 5'-phosphate  (cytosol)

24. Pyridoxine 5'-phosphate oxidase (PDX5POi), EC 1.4.3.5
   O2 + Pyridoxine 5'-phosphate → Hydrogen peroxide + Pyridoxal 5'-phosphate  (cytosol)
   Genes: ECD_RS08440

25. Thiazole phosphate synthesis (THZPSN)
   ATP + L-Cysteine + 1-deoxy-D-xylulose 5-phosphate + L-Tyrosine → 4-Hydroxy-benzyl alcohol + 4-Methyl-5-(2-phosphoethyl)-thiazole + L-Alanine + AMP + CO2 + H2O + H+ + Diphosphate  (cytosol)
   Genes: ECD_RS12595 and ECD_RS20325 and ECD_RS20310 and ECD_RS20315 and ECD_RS01945 and ECD_RS20320

26. Thiamine-phosphate diphosphorylase (TMPPP), EC 2.5.1.3
   2-Methyl-4-amino-5-hydroxymethylpyrimidine diphosphate + 4-Methyl-5-(2-phosphoethyl)-thiazole + H+ → Diphosphate + Thiamin monophosphate  (cytosol)
   Genes: ECD_RS20330

27. Thiamine-phosphate kinase (TMPK), EC 2.7.4.16
   ATP + Thiamin monophosphate → ADP + Thiamine diphosphate  (cytosol)
   Genes: ECD_RS01915

28. 8-amino-7-oxononanoate synthase (AOXSr2), EC 2.3.1.47
   L-Alanine + Pimeloyl-[acyl-carrier protein] → 8-Amino-7-oxononanoate + Acyl carrier protein + CO2  (cytosol)
   Genes: ECD_RS04010

29. Adenosylmethionine-8-amino-7-oxononanoate transaminase (AMAOTr_for), EC 2.6.1.62
   8-Amino-7-oxononanoate + S-Adenosyl-L-methionine → S-Adenosyl-4-methylthio-2-oxobutanoate + 7,8-Diaminononanoate  (cytosol)
   Genes: ECD_RS04000

30. Dethiobiotin synthase (DBTS), EC 6.3.3.3
   ATP + CO2 + 7,8-Diaminononanoate → ADP + Dethiobiotin + 3 H+ + Phosphate  (cytosol)
   Genes: ECD_RS04020

31. Biotin synthase (BTS5)
   [2Fe-2S] iron-sulfur cluster + S-Adenosyl-L-methionine + Dethiobiotin → [2Fe-1S] desulfurated iron-sulfur cluster + Biotin + 5'-Deoxyadenosine + H+ + L-Methionine  (cytosol)
   Genes: ECD_RS04005

32. ISC [2Fe-2S] regeneration (I2FE2SR)
   [2Fe-1S] desulfurated iron-sulfur cluster + IscS with bound sulfur + IscU scaffold protein → 4 H+ + IscS sulfur acceptor protein + IscU with bound [2Fe-2S] cluster  (cytosol)
   Genes: ECD_RS12595 and ECD_RS12590

33. ISC Cysteine desulfuration (ICYSDS)
   L-Cysteine + IscS sulfur acceptor protein → L-Alanine + IscS with bound sulfur  (cytosol)
   Genes: ECD_RS12595

34. ISC [2Fe-2S] Synthesis (I2FE2SS)
   FADH2 + 2 Fe2+ + 2 IscS with bound sulfur + IscU scaffold protein → FAD + 6 H+ + 2 IscS sulfur acceptor protein + IscU with bound [2Fe-2S] cluster  (cytosol)
   Genes: ECD_RS19265 and ECD_RS12595 and ECD_RS12590

35. ISC [2Fe-2S] Transfer (I2FE2ST)
   4 H+ + IscU with bound [2Fe-2S] cluster → [2Fe-2S] iron-sulfur cluster + IscU scaffold protein  (cytosol)
   Genes: ECD_RS12585 and ECD_RS12590

36. ISC [2Fe-2S] Synthesis II (I2FE2SS2)
   FADH2 + 2 Fe2+ + 2 IscS with bound sulfur + IscU with bound [2Fe-2S] cluster → FAD + 6 H+ + 2 IscS sulfur acceptor protein + IscU with two bound [2Fe-2S] clusters  (cytosol)
   Genes: ECD_RS19265 and ECD_RS12595 and ECD_RS12590

37. ISC [4Fe-4S] Reduction (I4FE4SR)
   FADH2 + 2 H+ + IscU with two bound [2Fe-2S] clusters → FAD + IscU with bound [4Fe-4S] cluster  (cytosol)
   Genes: ECD_RS12590

38. ISC [4Fe-4S] Transfer (I4FE4ST)
   4 H+ + IscU with bound [4Fe-4S] cluster → [4Fe-4S] iron-sulfur cluster + IscU scaffold protein  (cytosol)
   Genes: ECD_RS12585 and ECD_RS12590

39. Iron-sulfur cluster damage (peroxide, spontaneous) (FESD1s)
   2 [4Fe-4S] iron-sulfur cluster + Hydrogen peroxide + 2 H+ → 2 [3Fe-4S] damaged iron-sulfur cluster + 2 Iron (Fe3+) + 2 H2O  (cytosol)
   Genes: none (spontaneous)

40. Iron-sulfur cluster repair (FESR)
   [3Fe-4S] damaged iron-sulfur cluster + Fe2+ → [4Fe-4S] iron-sulfur cluster  (cytosol)
   Genes: ECD_RS21495

41. MoaD sulfuration (nadh, assumed) (MOADSUx)
   IscS with bound sulfur + MoaD Protein with bound AMP + NADH → AMP + IscS sulfur acceptor protein + MoaD Protein with thiocarboxylate + NAD+  (cytosol)
   Genes: ECD_RS12595 and moaD [ECD_RS04055]

42. Molybdopterin synthase (MPTS)
   Cyclic pyranopterin monophosphate + Copper + 2 MoaD Protein with thiocarboxylate → 5 H+ + 2 MoaD Protein with carboxylate + Molybdopterin  (cytosol)
   Genes: moaD [ECD_RS04055] and moaE [ECD_RS04060]

43. Molybdopterin synthase sulfurylase (MPTSS)
   ATP + H+ + MoaD Protein with carboxylate → MoaD Protein with bound AMP + Diphosphate  (cytosol)
   Genes: ECD_RS04270

44. Molybdopterin adenylyltransferase (MPTAT), EC 2.7.7.75
   ATP + H+ + Molybdopterin → Adenylated molybdopterin + Diphosphate  (cytosol)
   Genes: ECD_RS00050

45. Bis-molybdenum cofactor synthase (BMOCOS)
   Molybdenum cofactor + Adenylated molybdopterin → AMP + Bis-molybdenum cofactor + Copper  (cytosol)
   Genes: ECD_RS04275

46. Bis-molybdopterin guanine dinucleotide synthase (single GDP) (BMOGDS1)
   Bis-molybdenum cofactor + GTP + H+ → Bis-molybdopterin mono-guanine dinucleotide + Diphosphate  (cytosol)
   Genes: mobA [ECD_RS19600] or (mobA [ECD_RS19600] and ECD_RS19595)

47. Bis-molybdopterin guanine dinucleotide synthase (BMOGDS2)
   Bis-molybdopterin mono-guanine dinucleotide + GTP + H+ → Bis-molybdopterin guanine dinucleotide + Diphosphate  (cytosol)
   Genes: mobA [ECD_RS19600] or (mobA [ECD_RS19600] and ECD_RS19595)

48. Molybdenum cofactor synthase (MOCOS)
   2 H+ + Molybdate + Adenylated molybdopterin → AMP + Copper + H2O + Molybdenum cofactor  (cytosol)
   Genes: ECD_RS04275

49. 5'-deoxyadenosine nuclosidase (5DOAN)
   5'-Deoxyadenosine + H2O → 5'-deoxyribose + Adenine  (cytosol)
   Genes: ECD_RS00825

50. Glutamyl-tRNA synthetase (GLUTRS), EC 6.1.1.17, 6.1.1.24
   ATP + L-Glutamate + TRNA (Glu) → AMP + L-Glutamyl-tRNA(Glu) + Diphosphate  (cytosol)
   Genes: ECD_RS11970

51. Glutamyl-tRNA reductase (GLUTRR), EC 1.2.1.70
   L-Glutamyl-tRNA(Glu) + H+ + NADPH → L-Glutamate 1-semialdehyde + NADP+ + TRNA (Glu)  (cytosol)
   Genes: ECD_RS06325

52. Glutamate-1-semialdehyde aminotransferase (G1SAT_for), EC 5.4.3.8
   L-Glutamate 1-semialdehyde → 5-Amino-4-oxopentanoate  (cytosol)
   Genes: ECD_RS00800

53. Porphobilinogen synthase (PPBNGS), EC 4.2.1.24
   2 5-Amino-4-oxopentanoate → 2 H2O + H+ + Porphobilinogen  (cytosol)
   Genes: ECD_RS01675

54. Hydroxymethylbilane synthase (HMBS), EC 2.5.1.61, 4.3.1.8
   H2O + 4 Porphobilinogen → Hydroxymethylbilane + 4 Ammonium  (cytosol)
   Genes: ECD_RS19255

55. Uroporphyrinogen-III synthase (UPP3S), EC 4.2.1.75
   Hydroxymethylbilane → H2O + Uroporphyrinogen III  (cytosol)
   Genes: ECD_RS19250

56. Uroporphyrinogen methyltransferase (UPP3MT), EC 2.1.1.107
   2 S-Adenosyl-L-methionine + Uroporphyrinogen III → 2 S-Adenosyl-L-homocysteine + Dihydrosirohydrochlorin + H+  (cytosol)
   Genes: ECD_RS19245 or ECD_RS16800

57. Sirohydrochlorin dehydrogenase (NAD) (SHCHD2), EC 1.3.1.76
   Dihydrosirohydrochlorin + NAD+ → H+ + NADH + Sirohydrochlorin  (cytosol)
   Genes: ECD_RS16800

58. Sirohydrochlorin ferrochelatase (SHCHF), EC 4.99.1.4
   Fe2+ + Sirohydrochlorin → 3 H+ + Siroheme  (cytosol)
   Genes: ECD_RS16800

59. Uroporphyrinogen decarboxylase (uroporphyrinogen III) (UPPDC1), EC 4.1.1.37
   4 H+ + Uroporphyrinogen III → 4 CO2 + Coproporphyrinogen III  (cytosol)
   Genes: ECD_RS20350

60. Coproporphyrinogen oxidase (O2 required) (CPPPGO), EC 1.3.3.3
   Coproporphyrinogen III + 2 H+ + O2 → 2 CO2 + 2 H2O + Protoporphyrinogen IX  (cytosol)
   Genes: ECD_RS12140

61. Protoporphyrinogen oxidase (anaerobic) (PPPGO3), EC 1.3.3.4
   3 Fumarate + Protoporphyrinogen IX → Protoporphyrin + 3 Succinate  (cytosol)
   Genes: hemG [ECD_RS19565]

62. Ferrochelatase (FCLT), EC 4.99.1.1
   Fe2+ + Protoporphyrin → 2 H+ + Protoheme  (cytosol)
   Genes: ECD_RS02230

63. O-Phospho-4-hydroxy-L-threonine:2-oxoglutarate aminotransferase (OHPBAT_for), EC 2.6.1.52
   L-Glutamate + 2-Oxo-3-hydroxy-4-phosphobutanoate → 2-Oxoglutarate + O-Phospho-4-hydroxy-L-threonine  (cytosol)
   Genes: ECD_RS04840

64. 4-amino-2-methyl-5-phosphomethylpyrimidine synthetase (AMPMS2)
   5-amino-1-(5-phospho-D-ribosyl)imidazole + H2O + NAD+ → 4-Amino-2-methyl-5-phosphomethylpyrimidine + 2 Formate + 3 H+ + NADH  (cytosol)
   Genes: ECD_RS20335

65. Phosphomethylpyrimidine kinase (PMPK), EC 2.7.4.7
   4-Amino-2-methyl-5-phosphomethylpyrimidine + ATP → 2-Methyl-4-amino-5-hydroxymethylpyrimidine diphosphate + ADP  (cytosol)
   Genes: ECD_RS10555

66. Aspartate 1-decarboxylase (ASP1DC), EC 4.1.1.15, 4.1.1.11
   L-Aspartate + H+ → Beta-Alanine + CO2  (cytosol)
   Genes: ECD_RS00680

67. Pantothenate synthase (PANTS), EC 6.3.2.1
   Beta-Alanine + ATP + (R)-Pantoate → AMP + H+ + (R)-Pantothenate + Diphosphate  (cytosol)
   Genes: ECD_RS00690

68. Pantothenate kinase (PNTK), EC 2.7.1.33
   ATP + (R)-Pantothenate → D-4'-Phosphopantothenate + ADP + H+  (cytosol)
   Genes: ECD_RS20230

69. Phosphopantothenate-cysteine ligase (PPNCL2), EC 6.3.2.5
   D-4'-Phosphopantothenate + CTP + L-Cysteine → N-((R)-4-Phosphopantothenoyl)-L-cysteine + CMP + H+ + Diphosphate  (cytosol)
   Genes: ECD_RS18270

70. Phosphopantothenoylcysteine decarboxylase (PPCDC), EC 4.1.1.36
   N-((R)-4-Phosphopantothenoyl)-L-cysteine + H+ → CO2 + Pantetheine 4'-phosphate  (cytosol)
   Genes: ECD_RS18270

71. Pantetheine-phosphate adenylyltransferase (PTPATi), EC 2.7.7.3
   ATP + H+ + Pantetheine 4'-phosphate → Dephospho-CoA + Diphosphate  (cytosol)
   Genes: ECD_RS18245

72. Dephospho-CoA kinase (DPCOAK), EC 2.7.1.24
   ATP + Dephospho-CoA → ADP + CoA + H+  (cytosol)
   Genes: ECD_RS00540

73. L-aspartate oxidase (ASPO6), EC 1.4.3.16
   L-Aspartate + O2 → Hydrogen peroxide + H+ + Iminoaspartate  (cytosol)
   Genes: ECD_RS12840

74. Quinolinate synthase (QULNS), EC 2.5.1.72
   Dihydroxyacetone phosphate + Iminoaspartate → 2 H2O + Phosphate + Quinolinate  (cytosol)
   Genes: ECD_RS03655

75. Nicotinate-nucleotide diphosphorylase (carboxylating) (NNDPR), EC 2.4.2.19
   2 H+ + 5-Phospho-alpha-D-ribose 1-diphosphate + Quinolinate → CO2 + Nicotinate D-ribonucleotide + Diphosphate  (cytosol)
   Genes: ECD_RS00570

76. Chorismate pyruvate lyase (CHRPL), EC 4.1.3.40
   Chorismate → 4-Hydroxybenzoate + Pyruvate  (cytosol)
   Genes: ECD_RS20585

77. Cyclic pyranopterin monophosphate synthase (CPMPS), EC 4.1.99.18
   GTP + H2O → Cyclic pyranopterin monophosphate + Diphosphate  (cytosol)
   Genes: moaA [ECD_RS04040] and ECD_RS04050

78. 3,4-Dihydroxy-2-butanone-4-phosphate synthase (DB4PS), EC 4.1.99.12
   D-Ribulose 5-phosphate → 3,4-dihydroxy-2-butanone 4-phosphate + Formate + H+  (cytosol)
   Genes: ECD_RS15160

79. Riboflavin synthase (RBFSa), EC 2.5.1.9, 2.5.1.78
   4-(1-D-Ribitylamino)-5-aminouracil + 3,4-dihydroxy-2-butanone 4-phosphate → 6,7-Dimethyl-8-(1-D-ribityl)lumazine + 2 H2O + Phosphate  (cytosol)
   Genes: ECD_RS08565

80. Riboflavin synthase (RBFSb), EC 2.5.1.9
   2 6,7-Dimethyl-8-(1-D-ribityl)lumazine → 4-(1-D-Ribitylamino)-5-aminouracil + Riboflavin  (cytosol)
   Genes: ECD_RS01905

81. Riboflavin kinase (RBFK), EC 2.7.1.26
   ATP + Riboflavin → ADP + FMN + H+  (cytosol)
   Genes: ECD_RS00140

82. FMN adenylyltransferase (FMNAT), EC 2.7.7.2
   ATP + FMN + H+ → FAD + Diphosphate  (cytosol)
   Genes: ECD_RS00140

83. Erythrose 4-phosphate dehydrogenase (E4PD_for), EC 1.2.1.72
   D-Erythrose 4-phosphate + H2O + NAD+ → 4-Phospho-D-erythronate + 2 H+ + NADH  (cytosol)
   Genes: ECD_RS14415 or ECD_RS09175

84. Erythronate 4-phosphate (4per) dehydrogenase (PERD_for), EC 1.1.1.290
   4-Phospho-D-erythronate + NAD+ → H+ + NADH + 2-Oxo-3-hydroxy-4-phosphobutanoate  (cytosol)
   Genes: ECD_RS11640

85. FAD reductase (FADRx), EC 1.5.1.37, 1.5.1.36, 1.5.1.45
   FAD + H+ + NADH → FADH2 + NAD+  (cytosol)
   Genes: ECD_RS19535

86. FAD reductase (FADRx2), EC 1.5.1.45, 1.5.1.30
   FAD + H+ + NADPH → FADH2 + NADP+  (cytosol)
   Genes: ECD_RS13605 and ECD_RS13610

87. GTP cyclohydrolase I (GTPCI), EC 3.5.4.16
   GTP + H2O → 2-Amino-4-hydroxy-6-(erythro-1,2,3-trihydroxypropyl)dihydropteridine triphosphate + Formate + H+  (cytosol)
   Genes: ECD_RS10800

88. Dihydroneopterin triphosphate pyrophosphatase (DNTPPA), EC 3.6.1.67
   2-Amino-4-hydroxy-6-(erythro-1,2,3-trihydroxypropyl)dihydropteridine triphosphate + H2O → Dihydroneopterin monophosphate + H+ + Diphosphate  (cytosol)
   Genes: ECD_RS00520 or ECD_RS09660

89. Dihydroneopterin monophosphate dephosphorylase (DNMPPA), EC 3.6.1.-
   Dihydroneopterin monophosphate + H2O → Dihydroneopterin + Phosphate  (cytosol)

90. Dihydroneopterin aldolase reversible (DHNPA2r_copy1_for), EC 4.1.2.25
   Dihydroneopterin → 6-hydroxymethyl dihydropterin + Glycolaldehyde  (cytosol)
   Genes: folB [ECD_RS15250]

91. 6-hydroxymethyl-dihydropterin pyrophosphokinase (HPPK2), EC 2.7.6.3
   6-hydroxymethyl dihydropterin + ATP → 6-hydroxymethyl-dihydropterin pyrophosphate + AMP + H+  (cytosol)
   Genes: ECD_RS00735

92. Dihydroneopterin aldolase reversible (DHNPA2r_copy2), EC 4.1.2.25
   Dihydroneopterin → 6-hydroxymethyl dihydropterin + Glycolaldehyde  (cytosol)
   Genes: folB [ECD_RS15250]

93. GTP cyclohydrolase II (25drapp) (GTPCII2), EC 3.5.4.25
   GTP + 3 H2O → 2,5-Diamino-6-(ribosylamino)-4-(3H)-pyrimidinone 5'-phosphate + Formate + 2 H+ + Diphosphate  (cytosol)
   Genes: ECD_RS06700

94. Diaminohydroxyphosphoribosylaminopryrimidine deaminase (25drapp) (DHPPDA2), EC 3.5.4.26
   2,5-Diamino-6-(ribosylamino)-4-(3H)-pyrimidinone 5'-phosphate + H2O + H+ → 5-Amino-6-(5'-phosphoribosylamino)uracil + Ammonium  (cytosol)
   Genes: ECD_RS01900

95. 5-amino-6-(5-phosphoribosylamino)uracil reductase (APRAUR), EC 1.1.1.193
   5-Amino-6-(5'-phosphoribosylamino)uracil + H+ + NADPH → 5-Amino-6-(5'-phosphoribitylamino)uracil + NADP+  (cytosol)
   Genes: ECD_RS01900

96. Pyrimidine phosphatase (PMDPHT), EC 3.1.3.104, 3.1.3.-
   5-Amino-6-(5'-phosphoribitylamino)uracil + H2O → 4-(1-D-Ribitylamino)-5-aminouracil + Phosphate  (cytosol)

97. Malonyl-CoA methyltransferase (MALCOAMT)
   S-Adenosyl-L-methionine + Malonyl CoA → S-Adenosyl-L-homocysteine + Malonyl-CoA methyl ester  (cytosol)
   Genes: ECD_RS04015

98. 3-Oxo-glutaryl-[ACP] methyl ester synthase (OGMEACPS)
   H+ + Malonyl-[acyl-carrier protein] + Malonyl-CoA methyl ester → CO2 + CoA + 3-Oxo-glutaryl-[acyl-carrier protein] methyl ester  (cytosol)
   Genes: ECD_RS05795

99. 3-Oxo-glutaryl-[ACP] methyl ester reductase (OGMEACPR)
   H+ + NADPH + 3-Oxo-glutaryl-[acyl-carrier protein] methyl ester → 3-Hydroxyglutaryl-[acyl-carrier protein] methyl ester + NADP+  (cytosol)
   Genes: fabG [ECD_RS05805]

100. 3-Oxo-glutaryl-[ACP] methyl ester dehydratase (OGMEACPD), EC 4.2.1.59
   3-Hydroxyglutaryl-[acyl-carrier protein] methyl ester → Enoylglutaryl-[acyl-carrier protein] methyl ester + H2O  (cytosol)
   Genes: ECD_RS00925

101. Enoylglutaryl-[ACP] methyl ester reductase (EGMEACPR), EC 1.3.1.10
   Enoylglutaryl-[acyl-carrier protein] methyl ester + H+ + NADPH → Glutaryl-[acyl-carrier protein] methyl ester + NADP+  (cytosol)
   Genes: ECD_RS06765

102. 3-Oxo-pimeloyl-[ACP] methyl ester synthase (OPMEACPS)
   Glutaryl-[acyl-carrier protein] methyl ester + H+ + Malonyl-[acyl-carrier protein] → Acyl carrier protein + CO2 + 3-Oxo-pimeloyl-[acyl-carrier protein] methyl ester  (cytosol)
   Genes: ECD_RS11655

103. 3-Oxo-pimeloyl-[ACP] methyl ester reductase (OPMEACPR)
   H+ + NADPH + 3-Oxo-pimeloyl-[acyl-carrier protein] methyl ester → 3-Hydroxypimeloyl-[acyl-carrier protein] methyl ester + NADP+  (cytosol)
   Genes: fabG [ECD_RS05805]

104. 3-Oxo-pimeloyl-[ACP] methyl ester dehydratase (OPMEACPD), EC 4.2.1.59
   3-Hydroxypimeloyl-[acyl-carrier protein] methyl ester → Enoylpimeloyl-[acyl-carrier protein] methyl ester + H2O  (cytosol)
   Genes: ECD_RS00925

105. Enoylpimeloyl-[ACP] methyl ester reductase (EPMEACPR), EC 1.3.1.10
   Enoylpimeloyl-[acyl-carrier protein] methyl ester + H+ + NADPH → NADP+ + Pimeloyl-[acyl-carrier protein] methyl ester  (cytosol)
   Genes: ECD_RS06765

106. Pimeloyl-[ACP] methyl ester esterase (PMEACPE), EC 3.1.1.85
   H2O + Pimeloyl-[acyl-carrier protein] methyl ester → Methanol + Pimeloyl-[acyl-carrier protein]  (cytosol)
   Genes: ECD_RS17030

107. 3-methyl-2-oxobutanoate hydroxymethyltransferase (MOHMT), EC 2.1.2.11
   3-Methyl-2-oxobutanoate + H2O + 5,10-Methylenetetrahydrofolate → 2-Dehydropantoate + 5,6,7,8-Tetrahydrofolate  (cytosol)
   Genes: ECD_RS00695

108. 2-dehydropantoate 2-reductase (DPR), EC 1.1.1.169
   2-Dehydropantoate + H+ + NADPH → NADP+ + (R)-Pantoate  (cytosol)
   Genes: ECD_RS01955 or ECD_RS19095

109. NAD kinase (NADK), EC 2.7.1.23
   ATP + NAD+ → ADP + H+ + NADP+  (cytosol)
   Genes: ppnK [ECD_RS13050]

110. NAD synthase (nh3) (NADS1), EC 6.3.5.1, 6.3.1.5
   ATP + Deamino-NAD+ + Ammonium → AMP + H+ + NAD+ + Diphosphate  (cytosol)
   Genes: ECD_RS08965